Purine synthesis in Comamonas aquatica CJG
Subsystem of AGORA2 Comamonas aquatica CJG, a genome-scale metabolic model of Comamonas aquatica CJG, version 2.01. It holds 13 reactions and 11 genes.

1. adenylsuccinate lyase (ADSL1r), EC 4.3.2.2
   N6-(1,2-Dicarboxyethyl)-AMP ⇌ AMP + Fumarate  (cytosol)
   Genes: MA05_RS02250

2. adenylosuccinate lyase (ADSL2r), EC 4.3.2.2
   (S)-2-[5-Amino-1-(5-phospho-D-ribosyl)imidazole-4-carboxamido]succinate ⇌ 5-Amino-1-(5-Phospho-D-ribosyl)imidazole-4-carboxamide + Fumarate  (cytosol)
   Genes: MA05_RS02250

3. Phosphoribosylaminoimidazolecarboxamide Formyltransferase (AICART), EC 2.1.2.3
   10-Formyltetrahydrofolate + 5-Amino-1-(5-Phospho-D-ribosyl)imidazole-4-carboxamide ⇌ 5-Formamido-1-(5-phospho-D-ribosyl)imidazole-4-carboxamide + 5,6,7,8-Tetrahydrofolate  (cytosol)
   Genes: MA05_RS05585 and MA05_RS05585

4. IMP Cyclohydrolase (IMPC), EC 2.1.2.3, 3.5.4.10
   H2O + IMP ⇌ 5-Formamido-1-(5-phospho-D-ribosyl)imidazole-4-carboxamide  (cytosol)
   Genes: MA05_RS05585 and MA05_RS05585

5. Glutamine Phosphoribosyldiphosphate Amidotransferase (GLUPRT), EC 2.4.2.14
   L-glutamine + H2O + 5-Phospho-alpha-D-ribose 1-diphosphate → L-glutamate + Diphosphate + 5-Phospho-beta-D-ribosylamine  (cytosol)
   Genes: MA05_RS08695

6. phosphoribosylglycinamide synthetase (PRAGS), EC 6.3.4.13
   ATP + Glycine + 5-Phospho-beta-D-ribosylamine → ADP + N1-(5-Phospho-D-ribosyl)glycinamide + H+ + phosphate  (cytosol)
   Genes: MA05_RS09925

7. phosphoribosylglycinamide formyltransferase, irreversible (GARFTi), EC 2.1.2.2
   10-Formyltetrahydrofolate + N1-(5-Phospho-D-ribosyl)glycinamide → N2-Formyl-N1-(5-phospho-D-ribosyl)glycinamide + H+ + 5,6,7,8-Tetrahydrofolate  (cytosol)
   Genes: MA05_RS15685

8. Phosphoribosylformylglycinamidine Synthase (PRFGS), EC 6.3.5.3
   ATP + N2-Formyl-N1-(5-phospho-D-ribosyl)glycinamide + L-glutamine + H2O → ADP + 2-(Formamido)-N1-(5-phospho-D-ribosyl)acetamidine + L-glutamate + H+ + phosphate  (cytosol)
   Genes: MA05_RS12640 and MA05_RS12640 and unknown gene

9. phosphoribosylaminoimidazole synthase (PRAIS), EC 6.3.3.1
   ATP + 2-(Formamido)-N1-(5-phospho-D-ribosyl)acetamidine → ADP + 5-amino-1-(5-phospho-D-ribosyl)imidazole + 2 H+ + phosphate  (cytosol)
   Genes: MA05_RS13690

10. Phosphoribosylaminoimidazole carboxylase (AIRC4), EC 4.1.1.21
   5-amino-1-(5-phospho-D-ribosyl)imidazole + ATP + Bicarbonate → 5-amino-1-(5-phospho-D-ribosyl)imidazole-4-carboxylate + ADP + H+ + phosphate  (cytosol)
   Genes: MA05_RS02090 and MA05_RS02095

11. phosphoribosylaminoimidazolesuccinocarboxamide synthase (PRASCSi), EC 6.3.2.6
   5-amino-1-(5-phospho-D-ribosyl)imidazole-4-carboxylate + L-aspartate + ATP → (S)-2-[5-Amino-1-(5-phospho-D-ribosyl)imidazole-4-carboxamido]succinate + ADP + H+ + phosphate  (cytosol)
   Genes: MA05_RS02635

12. GAR transformylase-T (GART), EC 2.1.2.-
   ATP + Formate + N1-(5-Phospho-D-ribosyl)glycinamide → ADP + N2-Formyl-N1-(5-phospho-D-ribosyl)glycinamide + H+ + phosphate  (cytosol)
   Genes: MA05_RS15020

13. Insosine Kinase (INSK), EC 2.7.1.73
   ATP + Inosine → ADP + H+ + IMP  (cytosol)

Genes: MA05_RS02250, MA05_RS05585, MA05_RS02090, MA05_RS02095, MA05_RS15685, MA05_RS15020, MA05_RS08695, MA05_RS09925, MA05_RS13690, MA05_RS02635, MA05_RS12640